Reactions with no subsystem in an organism or community that the file does not name (part 52 of 106)
Subsystem of modelKMX_SOD (edkerk/pcSecYeastSpecies), a genome-scale metabolic model of an organism or community that the file does not name. It holds 17127 reactions and 738 genes.

11418. r_0980_3_fwd_complex_formation
   KLMA 50636 folding -> r 0980 3 fwd complex  (cytoplasm)

11419. r_0980_3_rvs_complex_formation
   KLMA 50636 folding -> r 0980 3 rvs complex  (cytoplasm)

11420. r_0981_complex_formation
   KLMA 60514 folding -> r 0981 complex  (cytoplasm)

11421. r_0982_2_complex_formation
   KLMA 20831 folding -> r 0982 2 complex  (cytoplasm)

11422. r_0982_3_complex_formation
   KLMA 50635 folding -> r 0982 3 complex  (cytoplasm)

11423. r_0983_fwd_complex_formation
   KLMA 40526 folding -> r 0983 fwd complex  (cytoplasm)

11424. r_0983_rvs_complex_formation
   KLMA 40526 folding -> r 0983 rvs complex  (cytoplasm)

11425. r_0984_fwd_complex_formation
   KLMA 40526 folding -> r 0984 fwd complex  (cytoplasm)

11426. r_0984_rvs_complex_formation
   KLMA 40526 folding -> r 0984 rvs complex  (cytoplasm)

11427. r_0988_complex_formation
   KLMA 10488 folding -> r 0988 complex  (cytoplasm)

11428. r_0989_1_fwd_complex_formation
   KLMA 30111 folding -> r 0989 1 fwd complex  (cytoplasm)

11429. r_0989_1_rvs_complex_formation
   KLMA 30111 folding -> r 0989 1 rvs complex  (cytoplasm)

11430. r_0990_complex_formation
   KLMA 70193 folding -> r 0990 complex  (cytoplasm)

11431. r_0991_1_complex_formation
   KLMA 30111 folding -> r 0991 1 complex  (cytoplasm)

11432. r_0997_complex_formation
   KLMA 10488 folding -> r 0997 complex  (cytoplasm)

11433. r_0998_complex_formation
   KLMA 10488 folding -> r 0998 complex  (cytoplasm)

11434. r_0999_complex_formation
   KLMA 10488 folding -> r 0999 complex  (cytoplasm)

11435. r_1000_complex_formation
   KLMA 10481 folding -> r 1000 complex  (cytoplasm)

11436. r_1001_1_fwd_complex_formation
   KLMA 30111 folding -> r 1001 1 fwd complex  (cytoplasm)

11437. r_1001_1_rvs_complex_formation
   KLMA 30111 folding -> r 1001 1 rvs complex  (cytoplasm)

11438. r_1008_1_complex_formation
   KLMA 60087 folding -> r 1008 1 complex  (cytoplasm)

11439. r_1009_1_complex_formation
   KLMA 60087 folding -> r 1009 1 complex  (cytoplasm)

11440. r_1011_1_fwd_complex_formation
   KLMA 60087 folding -> r 1011 1 fwd complex  (cytoplasm)

11441. r_1011_1_rvs_complex_formation
   KLMA 60087 folding -> r 1011 1 rvs complex  (cytoplasm)

11442. r_1012_1_fwd_complex_formation
   KLMA 60087 folding -> r 1012 1 fwd complex  (cytoplasm)

11443. r_1012_1_rvs_complex_formation
   KLMA 60087 folding -> r 1012 1 rvs complex  (cytoplasm)

11444. r_1013_1_fwd_complex_formation
   KLMA 60087 folding -> r 1013 1 fwd complex  (cytoplasm)

11445. r_1013_1_rvs_complex_formation
   KLMA 60087 folding -> r 1013 1 rvs complex  (cytoplasm)

11446. r_1014_1_fwd_complex_formation
   KLMA 60087 folding -> r 1014 1 fwd complex  (cytoplasm)

11447. r_1014_1_rvs_complex_formation
   KLMA 60087 folding -> r 1014 1 rvs complex  (cytoplasm)

11448. r_1018_complex_formation
   KLMA 10513 folding -> r 1018 complex  (cytoplasm)

11449. r_1019_complex_formation
   KLMA 30650 folding -> r 1019 complex  (cytoplasm)

11450. r_1020_1_fwd_complex_formation
   KLMA 60378 folding -> r 1020 1 fwd complex  (cytoplasm)

11451. r_1020_1_rvs_complex_formation
   KLMA 60378 folding -> r 1020 1 rvs complex  (cytoplasm)

11452. r_1020_2_fwd_complex_formation
   KLMA 20276 folding -> r 1020 2 fwd complex  (cytoplasm)

11453. r_1020_2_rvs_complex_formation
   KLMA 20276 folding -> r 1020 2 rvs complex  (cytoplasm)

11454. r_1021_1_fwd_complex_formation
   KLMA 40102 folding -> r 1021 1 fwd complex  (cytoplasm)

11455. r_1021_1_rvs_complex_formation
   KLMA 40102 folding -> r 1021 1 rvs complex  (cytoplasm)

11456. r_1021_2_fwd_complex_formation
   KLMA 40220 folding -> r 1021 2 fwd complex  (cytoplasm)

11457. r_1021_2_rvs_complex_formation
   KLMA 40220 folding -> r 1021 2 rvs complex  (cytoplasm)

11458. r_1021_3_fwd_complex_formation
   KLMA 80306 folding -> r 1021 3 fwd complex  (cytoplasm)

11459. r_1021_3_rvs_complex_formation
   KLMA 80306 folding -> r 1021 3 rvs complex  (cytoplasm)

11460. r_1021_6_fwd_complex_formation
   KLMA 50315 folding -> r 1021 6 fwd complex  (cytoplasm)

11461. r_1021_6_rvs_complex_formation
   KLMA 50315 folding -> r 1021 6 rvs complex  (cytoplasm)

11462. r_1026_complex_formation
   KLMA 20290 folding -> r 1026 complex  (cytoplasm)

11463. r_1027_complex_formation
   KLMA 30526 folding -> r 1027 complex  (cytoplasm)

11464. r_1031_complex_formation
   KLMA 30250 folding -> r 1031 complex  (cytoplasm)

11465. r_1032_complex_formation
   KLMA 20181 folding -> r 1032 complex  (cytoplasm)

11466. r_1033_complex_formation
   KLMA 40115 folding -> r 1033 complex  (cytoplasm)

11467. r_1034_complex_formation
   KLMA 40115 folding -> r 1034 complex  (cytoplasm)

11468. r_1037_1_complex_formation
   KLMA 30709 folding -> r 1037 1 complex  (cytoplasm)

11469. r_1040_1_fwd_complex_formation
   KLMA 20153 folding -> r 1040 1 fwd complex  (cytoplasm)

11470. r_1040_1_rvs_complex_formation
   KLMA 20153 folding -> r 1040 1 rvs complex  (cytoplasm)

11471. r_1040_3_fwd_complex_formation
   KLMA 20259 folding -> r 1040 3 fwd complex  (cytoplasm)

11472. r_1040_3_rvs_complex_formation
   KLMA 20259 folding -> r 1040 3 rvs complex  (cytoplasm)

11473. r_1040_4_fwd_complex_formation
   KLMA 50151 folding -> r 1040 4 fwd complex  (cytoplasm)

11474. r_1040_4_rvs_complex_formation
   KLMA 50151 folding -> r 1040 4 rvs complex  (cytoplasm)

11475. r_1054_complex_formation
   KLMA 20246 folding -> r 1054 complex  (cytoplasm)

11476. r_1055_fwd_complex_formation
   KLMA 50036 folding -> r 1055 fwd complex  (cytoplasm)

11477. r_1055_rvs_complex_formation
   KLMA 50036 folding -> r 1055 rvs complex  (cytoplasm)

11478. r_1056_1_complex_formation
   KLMA 10752 folding -> r 1056 1 complex  (cytoplasm)

11479. r_1057_1_complex_formation
   KLMA 10752 folding -> r 1057 1 complex  (cytoplasm)

11480. r_1058_complex_formation
   KLMA 10752 folding -> r 1058 complex  (cytoplasm)

11481. r_1060_complex_formation
   KLMA 40418 folding -> r 1060 complex  (cytoplasm)

11482. r_1063_fwd_complex_formation
   KLMA 40426 folding -> r 1063 fwd complex  (cytoplasm)

11483. r_1063_rvs_complex_formation
   KLMA 40426 folding -> r 1063 rvs complex  (cytoplasm)

11484. r_1064_fwd_complex_formation
   KLMA 40426 folding -> r 1064 fwd complex  (cytoplasm)

11485. r_1064_rvs_complex_formation
   KLMA 40426 folding -> r 1064 rvs complex  (cytoplasm)

11486. r_1069_complex_formation
   KLMA 60469 folding -> r 1069 complex  (cytoplasm)

11487. r_1071_fwd_complex_formation
   KLMA 50488 folding -> r 1071 fwd complex  (cytoplasm)

11488. r_1071_rvs_complex_formation
   KLMA 50488 folding -> r 1071 rvs complex  (cytoplasm)

11489. r_1072_1_fwd_complex_formation
   KLMA 30099 folding -> r 1072 1 fwd complex  (cytoplasm)

11490. r_1072_1_rvs_complex_formation
   KLMA 30099 folding -> r 1072 1 rvs complex  (cytoplasm)

11491. r_1072_2_fwd_complex_formation
   KLMA 80051 folding -> r 1072 2 fwd complex  (cytoplasm)

11492. r_1072_2_rvs_complex_formation
   KLMA 80051 folding -> r 1072 2 rvs complex  (cytoplasm)

11493. r_1073_1_complex_formation
   KLMA 50608 folding -> r 1073 1 complex  (cytoplasm)

11494. r_1074_1_complex_formation
   KLMA 50608 folding -> r 1074 1 complex  (cytoplasm)

11495. r_1075_1_fwd_complex_formation
   KLMA 50328 folding -> r 1075 1 fwd complex  (cytoplasm)

11496. r_1075_1_rvs_complex_formation
   KLMA 50328 folding -> r 1075 1 rvs complex  (cytoplasm)

11497. r_1075_2_fwd_complex_formation
   KLMA 20827 folding -> r 1075 2 fwd complex  (cytoplasm)

11498. r_1075_2_rvs_complex_formation
   KLMA 20827 folding -> r 1075 2 rvs complex  (cytoplasm)

11499. r_1075_3_fwd_complex_formation
   KLMA 20834 folding -> r 1075 3 fwd complex  (cytoplasm)

11500. r_1075_3_rvs_complex_formation
   KLMA 20834 folding -> r 1075 3 rvs complex  (cytoplasm)

11501. r_1075_4_fwd_complex_formation
   KLMA 80318 folding -> r 1075 4 fwd complex  (cytoplasm)

11502. r_1075_4_rvs_complex_formation
   KLMA 80318 folding -> r 1075 4 rvs complex  (cytoplasm)

11503. r_1077_fwd_complex_formation
   KLMA 20377 folding -> r 1077 fwd complex  (cytoplasm)

11504. r_1077_rvs_complex_formation
   KLMA 20377 folding -> r 1077 rvs complex  (cytoplasm)

11505. r_1078_fwd_complex_formation
   KLMA 20377 folding -> r 1078 fwd complex  (cytoplasm)

11506. r_1078_rvs_complex_formation
   KLMA 20377 folding -> r 1078 rvs complex  (cytoplasm)

11507. r_1079_fwd_complex_formation
   KLMA 20377 folding -> r 1079 fwd complex  (cytoplasm)

11508. r_1079_rvs_complex_formation
   KLMA 20377 folding -> r 1079 rvs complex  (cytoplasm)

11509. r_1080_fwd_complex_formation
   KLMA 20377 folding -> r 1080 fwd complex  (cytoplasm)

11510. r_1080_rvs_complex_formation
   KLMA 20377 folding -> r 1080 rvs complex  (cytoplasm)

11511. r_1082_1_fwd_complex_formation
   KLMA 50328 folding -> r 1082 1 fwd complex  (cytoplasm)

11512. r_1082_1_rvs_complex_formation
   KLMA 50328 folding -> r 1082 1 rvs complex  (cytoplasm)

11513. r_1082_2_fwd_complex_formation
   KLMA 20827 folding -> r 1082 2 fwd complex  (cytoplasm)

11514. r_1082_2_rvs_complex_formation
   KLMA 20827 folding -> r 1082 2 rvs complex  (cytoplasm)

11515. r_1082_3_fwd_complex_formation
   KLMA 20834 folding -> r 1082 3 fwd complex  (cytoplasm)

11516. r_1082_3_rvs_complex_formation
   KLMA 20834 folding -> r 1082 3 rvs complex  (cytoplasm)

11517. r_1082_4_fwd_complex_formation
   KLMA 80318 folding -> r 1082 4 fwd complex  (cytoplasm)

11518. r_1082_4_rvs_complex_formation
   KLMA 80318 folding -> r 1082 4 rvs complex  (cytoplasm)

11519. r_1083_4_fwd_complex_formation
   KLMA 10742 folding -> r 1083 4 fwd complex  (cytoplasm)

11520. r_1083_4_rvs_complex_formation
   KLMA 10742 folding -> r 1083 4 rvs complex  (cytoplasm)

11521. r_1083_5_fwd_complex_formation
   KLMA 20672 folding -> r 1083 5 fwd complex  (cytoplasm)

11522. r_1083_5_rvs_complex_formation
   KLMA 20672 folding -> r 1083 5 rvs complex  (cytoplasm)

11523. r_1084_1_fwd_complex_formation
   KLMA 40102 folding -> r 1084 1 fwd complex  (cytoplasm)

11524. r_1084_1_rvs_complex_formation
   KLMA 40102 folding -> r 1084 1 rvs complex  (cytoplasm)

11525. r_1084_2_fwd_complex_formation
   KLMA 40220 folding -> r 1084 2 fwd complex  (cytoplasm)

11526. r_1084_2_rvs_complex_formation
   KLMA 40220 folding -> r 1084 2 rvs complex  (cytoplasm)

11527. r_1084_3_fwd_complex_formation
   KLMA 80306 folding -> r 1084 3 fwd complex  (cytoplasm)

11528. r_1084_3_rvs_complex_formation
   KLMA 80306 folding -> r 1084 3 rvs complex  (cytoplasm)

11529. r_1084_5_fwd_complex_formation
   KLMA 80339 folding -> r 1084 5 fwd complex  (cytoplasm)

11530. r_1084_5_rvs_complex_formation
   KLMA 80339 folding -> r 1084 5 rvs complex  (cytoplasm)

11531. r_1084_6_fwd_complex_formation
   KLMA 60425 folding -> r 1084 6 fwd complex  (cytoplasm)

11532. r_1084_6_rvs_complex_formation
   KLMA 60425 folding -> r 1084 6 rvs complex  (cytoplasm)

11533. r_1089_complex_formation
   KLMA 50619 folding -> r 1089 complex  (cytoplasm)

11534. r_1090_1_complex_formation
   KLMA 10464 folding -> r 1090 1 complex  (cytoplasm)

11535. r_1090_2_complex_formation
   KLMA 20781 folding -> r 1090 2 complex  (cytoplasm)

11536. r_1090_4_complex_formation
   KLMA 40153 folding -> r 1090 4 complex  (cytoplasm)

11537. r_1091_4_fwd_complex_formation
   KLMA 10742 folding -> r 1091 4 fwd complex  (cytoplasm)

11538. r_1091_4_rvs_complex_formation
   KLMA 10742 folding -> r 1091 4 rvs complex  (cytoplasm)

11539. r_1091_5_fwd_complex_formation
   KLMA 20672 folding -> r 1091 5 fwd complex  (cytoplasm)

11540. r_1091_5_rvs_complex_formation
   KLMA 20672 folding -> r 1091 5 rvs complex  (cytoplasm)

11541. r_1092_4_fwd_complex_formation
   KLMA 10742 folding -> r 1092 4 fwd complex  (cytoplasm)

11542. r_1092_4_rvs_complex_formation
   KLMA 10742 folding -> r 1092 4 rvs complex  (cytoplasm)

11543. r_1092_5_fwd_complex_formation
   KLMA 20672 folding -> r 1092 5 fwd complex  (cytoplasm)

11544. r_1092_5_rvs_complex_formation
   KLMA 20672 folding -> r 1092 5 rvs complex  (cytoplasm)

11545. r_1093_4_fwd_complex_formation
   KLMA 10742 folding -> r 1093 4 fwd complex  (cytoplasm)

11546. r_1093_4_rvs_complex_formation
   KLMA 10742 folding -> r 1093 4 rvs complex  (cytoplasm)

11547. r_1093_5_fwd_complex_formation
   KLMA 20672 folding -> r 1093 5 fwd complex  (cytoplasm)

11548. r_1093_5_rvs_complex_formation
   KLMA 20672 folding -> r 1093 5 rvs complex  (cytoplasm)

11549. r_1094_4_fwd_complex_formation
   KLMA 10742 folding -> r 1094 4 fwd complex  (cytoplasm)

11550. r_1094_4_rvs_complex_formation
   KLMA 10742 folding -> r 1094 4 rvs complex  (cytoplasm)

11551. r_1094_5_fwd_complex_formation
   KLMA 20672 folding -> r 1094 5 fwd complex  (cytoplasm)

11552. r_1094_5_rvs_complex_formation
   KLMA 20672 folding -> r 1094 5 rvs complex  (cytoplasm)

11553. r_1096_1_fwd_complex_formation
   KLMA 50229 folding -> r 1096 1 fwd complex  (cytoplasm)

11554. r_1096_1_rvs_complex_formation
   KLMA 50229 folding -> r 1096 1 rvs complex  (cytoplasm)

11555. r_1096_2_fwd_complex_formation
   KLMA 60464 folding -> r 1096 2 fwd complex  (cytoplasm)

11556. r_1096_2_rvs_complex_formation
   KLMA 60464 folding -> r 1096 2 rvs complex  (cytoplasm)

11557. r_1099_complex_formation
   KLMA 70127 folding -> r 1099 complex  (cytoplasm)

11558. r_1100_complex_formation
   KLMA 70127 folding -> r 1100 complex  (cytoplasm)

11559. r_1101_2_complex_formation
   KLMA 30211 folding -> r 1101 2 complex  (cytoplasm)

11560. r_1104_complex_formation
   KLMA 40191 folding -> r 1104 complex  (cytoplasm)

11561. r_1105_complex_formation
   KLMA 80312 folding -> r 1105 complex  (cytoplasm)

11562. r_1106_1_complex_formation
   KLMA 40122 folding -> r 1106 1 complex  (cytoplasm)

11563. r_1107_1_complex_formation
   KLMA 10483 folding -> r 1107 1 complex  (cytoplasm)

11564. r_1108_1_complex_formation
   KLMA 20493 folding -> r 1108 1 complex  (cytoplasm)

11565. r_1108_2_complex_formation
   KLMA 60301 folding -> r 1108 2 complex  (cytoplasm)

11566. r_1110_2_complex_formation
   KLMA 10524 folding -> r 1110 2 complex  (cytoplasm)

11567. r_1111_2_complex_formation
   KLMA 60476 folding -> r 1111 2 complex  (cytoplasm)

11568. r_1113_1_complex_formation
   KLMA 10670 folding -> r 1113 1 complex  (cytoplasm)

11569. r_1119_fwd_complex_formation
   KLMA 70371 folding -> r 1119 fwd complex  (cytoplasm)

11570. r_1119_rvs_complex_formation
   KLMA 70371 folding -> r 1119 rvs complex  (cytoplasm)

11571. r_1120_2_fwd_complex_formation
   KLMA 70102 folding -> r 1120 2 fwd complex  (cytoplasm)

11572. r_1120_2_rvs_complex_formation
   KLMA 70102 folding -> r 1120 2 rvs complex  (cytoplasm)

11573. r_1121_2_complex_formation
   KLMA 60413 folding -> r 1121 2 complex  (cytoplasm)

11574. r_1121_3_complex_formation
   KLMA 60415 folding -> r 1121 3 complex  (cytoplasm)

11575. r_1122_complex_formation
   KLMA 50536 folding -> r 1122 complex  (cytoplasm)

11576. r_1124_1_fwd_complex_formation
   KLMA 60286 folding -> r 1124 1 fwd complex  (cytoplasm)

11577. r_1124_1_rvs_complex_formation
   KLMA 60286 folding -> r 1124 1 rvs complex  (cytoplasm)

11578. r_1124_2_fwd_complex_formation
   KLMA 80178 folding -> r 1124 2 fwd complex  (cytoplasm)

11579. r_1124_2_rvs_complex_formation
   KLMA 80178 folding -> r 1124 2 rvs complex  (cytoplasm)

11580. r_1125_1_fwd_complex_formation
   KLMA 60286 folding -> r 1125 1 fwd complex  (cytoplasm)

11581. r_1125_1_rvs_complex_formation
   KLMA 60286 folding -> r 1125 1 rvs complex  (cytoplasm)

11582. r_1125_2_fwd_complex_formation
   KLMA 80178 folding -> r 1125 2 fwd complex  (cytoplasm)

11583. r_1125_2_rvs_complex_formation
   KLMA 80178 folding -> r 1125 2 rvs complex  (cytoplasm)

11584. r_1126_complex_formation
   KLMA 30250 folding -> r 1126 complex  (cytoplasm)

11585. r_1127_complex_formation
   KLMA 50217 folding -> r 1127 complex  (cytoplasm)

11586. r_1129_2_complex_formation
   KLMA 20637 folding -> r 1129 2 complex  (cytoplasm)

11587. r_1130_2_complex_formation
   KLMA 20637 folding -> r 1130 2 complex  (cytoplasm)

11588. r_1131_1_fwd_complex_formation
   KLMA 20354 folding -> r 1131 1 fwd complex  (cytoplasm)

11589. r_1131_1_rvs_complex_formation
   KLMA 20354 folding -> r 1131 1 rvs complex  (cytoplasm)

11590. r_1131_2_fwd_complex_formation
   KLMA 80406 folding -> r 1131 2 fwd complex  (cytoplasm)

11591. r_1131_2_rvs_complex_formation
   KLMA 80406 folding -> r 1131 2 rvs complex  (cytoplasm)

11592. r_1136_1_fwd_complex_formation
   KLMA 40102 folding -> r 1136 1 fwd complex  (cytoplasm)

11593. r_1136_1_rvs_complex_formation
   KLMA 40102 folding -> r 1136 1 rvs complex  (cytoplasm)

11594. r_1136_2_fwd_complex_formation
   KLMA 40220 folding -> r 1136 2 fwd complex  (cytoplasm)

11595. r_1136_2_rvs_complex_formation
   KLMA 40220 folding -> r 1136 2 rvs complex  (cytoplasm)

11596. r_1136_3_fwd_complex_formation
   KLMA 80306 folding -> r 1136 3 fwd complex  (cytoplasm)

11597. r_1136_3_rvs_complex_formation
   KLMA 80306 folding -> r 1136 3 rvs complex  (cytoplasm)

11598. r_1136_6_fwd_complex_formation
   KLMA 50315 folding -> r 1136 6 fwd complex  (cytoplasm)

11599. r_1136_6_rvs_complex_formation
   KLMA 50315 folding -> r 1136 6 rvs complex  (cytoplasm)

11600. r_1137_complex_formation
   KLMA 40053 folding -> r 1137 complex  (cytoplasm)

11601. r_1138_3_complex_formation
   KLMA 60439 folding -> r 1138 3 complex  (cytoplasm)

11602. r_1139_3_complex_formation
   KLMA 60439 folding -> r 1139 3 complex  (cytoplasm)

11603. r_1141_1_fwd_complex_formation
   KLMA 30088 folding -> r 1141 1 fwd complex  (cytoplasm)

11604. r_1141_1_rvs_complex_formation
   KLMA 30088 folding -> r 1141 1 rvs complex  (cytoplasm)

11605. r_1141_2_fwd_complex_formation
   KLMA 70312 folding -> r 1141 2 fwd complex  (cytoplasm)

11606. r_1141_2_rvs_complex_formation
   KLMA 70312 folding -> r 1141 2 rvs complex  (cytoplasm)

11607. r_1142_complex_formation
   KLMA 60279 folding -> r 1142 complex  (cytoplasm)

11608. r_1143_complex_formation
   KLMA 30203 folding -> r 1143 complex  (cytoplasm)

11609. r_1144_complex_formation
   KLMA 30203 folding -> r 1144 complex  (cytoplasm)

11610. r_1145_1_complex_formation
   KLMA 40102 folding -> r 1145 1 complex  (cytoplasm)

11611. r_1145_2_complex_formation
   KLMA 40220 folding -> r 1145 2 complex  (cytoplasm)

11612. r_1145_3_complex_formation
   KLMA 80306 folding -> r 1145 3 complex  (cytoplasm)

11613. r_1145_6_complex_formation
   KLMA 50315 folding -> r 1145 6 complex  (cytoplasm)

11614. r_1146_1_complex_formation
   KLMA 40102 folding -> r 1146 1 complex  (cytoplasm)

11615. r_1146_2_complex_formation
   KLMA 40220 folding -> r 1146 2 complex  (cytoplasm)

11616. r_1146_3_complex_formation
   KLMA 80306 folding -> r 1146 3 complex  (cytoplasm)

11617. r_1146_6_complex_formation
   KLMA 50315 folding -> r 1146 6 complex  (cytoplasm)

11618. r_1147_complex_formation
   KLMA 80339 folding -> r 1147 complex  (cytoplasm)

11619. r_1148_1_complex_formation
   KLMA 40102 folding -> r 1148 1 complex  (cytoplasm)

11620. r_1148_2_complex_formation
   KLMA 40220 folding -> r 1148 2 complex  (cytoplasm)

11621. r_1148_3_complex_formation
   KLMA 80306 folding -> r 1148 3 complex  (cytoplasm)

11622. r_1148_6_complex_formation
   KLMA 50315 folding -> r 1148 6 complex  (cytoplasm)

11623. r_1149_1_complex_formation
   KLMA 40102 folding -> r 1149 1 complex  (cytoplasm)

11624. r_1149_2_complex_formation
   KLMA 40220 folding -> r 1149 2 complex  (cytoplasm)

11625. r_1149_3_complex_formation
   KLMA 80306 folding -> r 1149 3 complex  (cytoplasm)

11626. r_1149_6_complex_formation
   KLMA 50315 folding -> r 1149 6 complex  (cytoplasm)

11627. r_1150_complex_formation
   KLMA 80339 folding -> r 1150 complex  (cytoplasm)

11628. r_1151_fwd_complex_formation
   KLMA 20256 folding -> r 1151 fwd complex  (cytoplasm)

11629. r_1151_rvs_complex_formation
   KLMA 20256 folding -> r 1151 rvs complex  (cytoplasm)

11630. r_1153_complex_formation
   KLMA 40523 folding -> r 1153 complex  (cytoplasm)

11631. r_1154_complex_formation
   KLMA 60412 folding -> r 1154 complex  (cytoplasm)

11632. r_1156_complex_formation
   KLMA 30295 folding -> r 1156 complex  (cytoplasm)

11633. r_1157_1_complex_formation
   KLMA 50258 folding -> r 1157 1 complex  (cytoplasm)

11634. r_1157_2_complex_formation
   KLMA 50193 folding -> r 1157 2 complex  (cytoplasm)

11635. r_1158_fwd_complex_formation
   KLMA 80142 folding -> r 1158 fwd complex  (cytoplasm)

11636. r_1158_rvs_complex_formation
   KLMA 80142 folding -> r 1158 rvs complex  (cytoplasm)

11637. r_1159_1_fwd_complex_formation
   KLMA 10458 folding -> r 1159 1 fwd complex  (cytoplasm)

11638. r_1159_1_rvs_complex_formation
   KLMA 10458 folding -> r 1159 1 rvs complex  (cytoplasm)

11639. r_1159_2_fwd_complex_formation
   KLMA 10592 folding -> r 1159 2 fwd complex  (cytoplasm)

11640. r_1159_2_rvs_complex_formation
   KLMA 10592 folding -> r 1159 2 rvs complex  (cytoplasm)

11641. r_1160_complex_formation
   KLMA 10783 folding -> r 1160 complex  (cytoplasm)

11642. r_1161_complex_formation
   KLMA 10783 folding -> r 1161 complex  (cytoplasm)

11643. r_1163_complex_formation
   KLMA 30295 folding -> r 1163 complex  (cytoplasm)

11644. r_1164_complex_formation
   KLMA 30295 folding -> r 1164 complex  (cytoplasm)

11645. r_1165_complex_formation
   KLMA 30295 folding -> r 1165 complex  (cytoplasm)

11646. r_1167_1_fwd_complex_formation
   KLMA 30577 folding -> r 1167 1 fwd complex  (cytoplasm)

11647. r_1167_1_rvs_complex_formation
   KLMA 30577 folding -> r 1167 1 rvs complex  (cytoplasm)

11648. r_1167_2_fwd_complex_formation
   KLMA 40310 folding -> r 1167 2 fwd complex  (cytoplasm)

11649. r_1167_2_rvs_complex_formation
   KLMA 40310 folding -> r 1167 2 rvs complex  (cytoplasm)

11650. r_1168_fwd_complex_formation
   KLMA 30577 folding -> r 1168 fwd complex  (cytoplasm)

11651. r_1168_rvs_complex_formation
   KLMA 30577 folding -> r 1168 rvs complex  (cytoplasm)

11652. r_1169_complex_formation
   KLMA 30398 folding -> r 1169 complex  (cytoplasm)

11653. r_1170_complex_formation
   KLMA 30009 folding -> r 1170 complex  (cytoplasm)

11654. r_1171_fwd_complex_formation
   KLMA 70371 folding -> r 1171 fwd complex  (cytoplasm)

11655. r_1171_rvs_complex_formation
   KLMA 70371 folding -> r 1171 rvs complex  (cytoplasm)

11656. r_1172_1_complex_formation
   KLMA 60131 folding -> r 1172 1 complex  (cytoplasm)

11657. r_1175_1_fwd_complex_formation
   KLMA 30088 folding -> r 1175 1 fwd complex  (cytoplasm)

11658. r_1175_1_rvs_complex_formation
   KLMA 30088 folding -> r 1175 1 rvs complex  (cytoplasm)

11659. r_1175_2_fwd_complex_formation
   KLMA 70312 folding -> r 1175 2 fwd complex  (cytoplasm)

11660. r_1175_2_rvs_complex_formation
   KLMA 70312 folding -> r 1175 2 rvs complex  (cytoplasm)

11661. r_1180_2_complex_formation
   KLMA 80301 folding -> r 1180 2 complex  (cytoplasm)

11662. r_1183_complex_formation
   KLMA 20604 folding -> r 1183 complex  (cytoplasm)

11663. r_1184_complex_formation
   KLMA 20604 folding -> r 1184 complex  (cytoplasm)

11664. r_1185_fwd_complex_formation
   KLMA 40301 folding -> r 1185 fwd complex  (cytoplasm)

11665. r_1185_rvs_complex_formation
   KLMA 40301 folding -> r 1185 rvs complex  (cytoplasm)

11666. r_1186_complex_formation
   KLMA 20288 folding -> r 1186 complex  (cytoplasm)

11667. r_1187_complex_formation
   KLMA 70044 folding -> r 1187 complex  (cytoplasm)

11668. r_1188_fwd_complex_formation
   KLMA 60423 folding -> r 1188 fwd complex  (cytoplasm)

11669. r_1188_rvs_complex_formation
   KLMA 60423 folding -> r 1188 rvs complex  (cytoplasm)

11670. r_1189_complex_formation
   KLMA 30009 folding -> r 1189 complex  (cytoplasm)

11671. r_1190_fwd_complex_formation
   KLMA 10683 folding -> r 1190 fwd complex  (cytoplasm)

11672. r_1190_rvs_complex_formation
   KLMA 10683 folding -> r 1190 rvs complex  (cytoplasm)

11673. r_1195_complex_formation
   KLMA 30024 folding -> r 1195 complex  (cytoplasm)

11674. r_1196_complex_formation
   KLMA 30024 folding -> r 1196 complex  (cytoplasm)

11675. r_1197_complex_formation
   KLMA 10677 folding -> r 1197 complex  (cytoplasm)

11676. r_1201_1_complex_formation
   KLMA 30602 folding -> r 1201 1 complex  (cytoplasm)

11677. r_1201_2_complex_formation
   KLMA 50533 folding -> r 1201 2 complex  (cytoplasm)

11678. r_1202_complex_formation
   KLMA 60075 folding -> r 1202 complex  (cytoplasm)

11679. r_1205_1_complex_formation
   KLMA 50315 folding -> r 1205 1 complex  (cytoplasm)

11680. r_1206_1_complex_formation
   KLMA 50315 folding -> r 1206 1 complex  (cytoplasm)

11681. r_1207_fwd_complex_formation
   KLMA 40290 folding -> r 1207 fwd complex  (cytoplasm)

11682. r_1207_rvs_complex_formation
   KLMA 40290 folding -> r 1207 rvs complex  (cytoplasm)

11683. r_1208_fwd_complex_formation
   KLMA 40290 folding -> r 1208 fwd complex  (cytoplasm)

11684. r_1208_rvs_complex_formation
   KLMA 40290 folding -> r 1208 rvs complex  (cytoplasm)

11685. r_1211_complex_formation
   KLMA 70371 folding -> r 1211 complex  (cytoplasm)

11686. r_1212_fwd_complex_formation
   KLMA 70371 folding -> r 1212 fwd complex  (cytoplasm)

11687. r_1212_rvs_complex_formation
   KLMA 70371 folding -> r 1212 rvs complex  (cytoplasm)

11688. r_1217_fwd_complex_formation
   KLMA 80317 folding -> r 1217 fwd complex  (cytoplasm)

11689. r_1217_rvs_complex_formation
   KLMA 80317 folding -> r 1217 rvs complex  (cytoplasm)

11690. r_1510_3_fwd_complex_formation
   KLMA 20459 folding -> r 1510 3 fwd complex  (cytoplasm)

11691. r_1510_3_rvs_complex_formation
   KLMA 20459 folding -> r 1510 3 rvs complex  (cytoplasm)

11692. r_1510_4_fwd_complex_formation
   KLMA 80367 folding -> r 1510 4 fwd complex  (cytoplasm)

11693. r_1510_4_rvs_complex_formation
   KLMA 80367 folding -> r 1510 4 rvs complex  (cytoplasm)

11694. r_1510_5_fwd_complex_formation
   KLMA 50592 folding -> r 1510 5 fwd complex  (cytoplasm)

11695. r_1510_5_rvs_complex_formation
   KLMA 50592 folding -> r 1510 5 rvs complex  (cytoplasm)

11696. r_1511_4_fwd_complex_formation
   KLMA 20459 folding -> r 1511 4 fwd complex  (cytoplasm)

11697. r_1511_4_rvs_complex_formation
   KLMA 20459 folding -> r 1511 4 rvs complex  (cytoplasm)

11698. r_1511_5_fwd_complex_formation
   KLMA 80367 folding -> r 1511 5 fwd complex  (cytoplasm)

11699. r_1511_5_rvs_complex_formation
   KLMA 80367 folding -> r 1511 5 rvs complex  (cytoplasm)

11700. r_1511_6_fwd_complex_formation
   KLMA 50592 folding -> r 1511 6 fwd complex  (cytoplasm)

11701. r_1511_6_rvs_complex_formation
   KLMA 50592 folding -> r 1511 6 rvs complex  (cytoplasm)

11702. r_1512_4_fwd_complex_formation
   KLMA 20459 folding -> r 1512 4 fwd complex  (cytoplasm)

11703. r_1512_4_rvs_complex_formation
   KLMA 20459 folding -> r 1512 4 rvs complex  (cytoplasm)

11704. r_1512_5_fwd_complex_formation
   KLMA 80367 folding -> r 1512 5 fwd complex  (cytoplasm)

11705. r_1512_5_rvs_complex_formation
   KLMA 80367 folding -> r 1512 5 rvs complex  (cytoplasm)

11706. r_1512_6_fwd_complex_formation
   KLMA 50592 folding -> r 1512 6 fwd complex  (cytoplasm)

11707. r_1512_6_rvs_complex_formation
   KLMA 50592 folding -> r 1512 6 rvs complex  (cytoplasm)

11708. r_1517_4_fwd_complex_formation
   KLMA 20459 folding -> r 1517 4 fwd complex  (cytoplasm)

11709. r_1517_4_rvs_complex_formation
   KLMA 20459 folding -> r 1517 4 rvs complex  (cytoplasm)

11710. r_1517_5_fwd_complex_formation
   KLMA 80367 folding -> r 1517 5 fwd complex  (cytoplasm)

11711. r_1517_5_rvs_complex_formation
   KLMA 80367 folding -> r 1517 5 rvs complex  (cytoplasm)

11712. r_1517_6_fwd_complex_formation
   KLMA 50592 folding -> r 1517 6 fwd complex  (cytoplasm)

11713. r_1517_6_rvs_complex_formation
   KLMA 50592 folding -> r 1517 6 rvs complex  (cytoplasm)

11714. r_1518_4_fwd_complex_formation
   KLMA 20459 folding -> r 1518 4 fwd complex  (cytoplasm)

11715. r_1518_4_rvs_complex_formation
   KLMA 20459 folding -> r 1518 4 rvs complex  (cytoplasm)

11716. r_1518_5_fwd_complex_formation
   KLMA 80367 folding -> r 1518 5 fwd complex  (cytoplasm)

11717. r_1518_5_rvs_complex_formation
   KLMA 80367 folding -> r 1518 5 rvs complex  (cytoplasm)

11718. r_1518_6_fwd_complex_formation
   KLMA 50592 folding -> r 1518 6 fwd complex  (cytoplasm)

11719. r_1518_6_rvs_complex_formation
   KLMA 50592 folding -> r 1518 6 rvs complex  (cytoplasm)

11720. r_1519_3_fwd_complex_formation
   KLMA 20459 folding -> r 1519 3 fwd complex  (cytoplasm)

11721. r_1519_3_rvs_complex_formation
   KLMA 20459 folding -> r 1519 3 rvs complex  (cytoplasm)

11722. r_1519_4_fwd_complex_formation
   KLMA 80367 folding -> r 1519 4 fwd complex  (cytoplasm)

11723. r_1519_4_rvs_complex_formation
   KLMA 80367 folding -> r 1519 4 rvs complex  (cytoplasm)

11724. r_1519_5_fwd_complex_formation
   KLMA 50592 folding -> r 1519 5 fwd complex  (cytoplasm)

11725. r_1519_5_rvs_complex_formation
   KLMA 50592 folding -> r 1519 5 rvs complex  (cytoplasm)

11726. r_1528_3_fwd_complex_formation
   KLMA 20459 folding -> r 1528 3 fwd complex  (cytoplasm)

11727. r_1528_3_rvs_complex_formation
   KLMA 20459 folding -> r 1528 3 rvs complex  (cytoplasm)

11728. r_1528_4_fwd_complex_formation
   KLMA 80367 folding -> r 1528 4 fwd complex  (cytoplasm)

11729. r_1528_4_rvs_complex_formation
   KLMA 80367 folding -> r 1528 4 rvs complex  (cytoplasm)

11730. r_1528_5_fwd_complex_formation
   KLMA 50592 folding -> r 1528 5 fwd complex  (cytoplasm)

11731. r_1528_5_rvs_complex_formation
   KLMA 50592 folding -> r 1528 5 rvs complex  (cytoplasm)

11732. r_1544_3_fwd_complex_formation
   KLMA 20459 folding -> r 1544 3 fwd complex  (cytoplasm)

11733. r_1544_3_rvs_complex_formation
   KLMA 20459 folding -> r 1544 3 rvs complex  (cytoplasm)

11734. r_1544_4_fwd_complex_formation
   KLMA 80367 folding -> r 1544 4 fwd complex  (cytoplasm)

11735. r_1544_4_rvs_complex_formation
   KLMA 80367 folding -> r 1544 4 rvs complex  (cytoplasm)

11736. r_1544_5_fwd_complex_formation
   KLMA 50592 folding -> r 1544 5 fwd complex  (cytoplasm)

11737. r_1544_5_rvs_complex_formation
   KLMA 50592 folding -> r 1544 5 rvs complex  (cytoplasm)

11738. r_1554_10_fwd_complex_formation
   KLMA 80367 folding -> r 1554 10 fwd complex  (cytoplasm)

11739. r_1554_10_rvs_complex_formation
   KLMA 80367 folding -> r 1554 10 rvs complex  (cytoplasm)

11740. r_1554_11_fwd_complex_formation
   KLMA 50592 folding -> r 1554 11 fwd complex  (cytoplasm)

11741. r_1554_11_rvs_complex_formation
   KLMA 50592 folding -> r 1554 11 rvs complex  (cytoplasm)

11742. r_1554_9_fwd_complex_formation
   KLMA 20459 folding -> r 1554 9 fwd complex  (cytoplasm)

11743. r_1554_9_rvs_complex_formation
   KLMA 20459 folding -> r 1554 9 rvs complex  (cytoplasm)

11744. r_1565_3_fwd_complex_formation
   KLMA 20459 folding -> r 1565 3 fwd complex  (cytoplasm)

11745. r_1565_3_rvs_complex_formation
   KLMA 20459 folding -> r 1565 3 rvs complex  (cytoplasm)

11746. r_1565_4_fwd_complex_formation
   KLMA 80367 folding -> r 1565 4 fwd complex  (cytoplasm)

11747. r_1565_4_rvs_complex_formation
   KLMA 80367 folding -> r 1565 4 rvs complex  (cytoplasm)

11748. r_1565_5_fwd_complex_formation
   KLMA 50592 folding -> r 1565 5 fwd complex  (cytoplasm)

11749. r_1565_5_rvs_complex_formation
   KLMA 50592 folding -> r 1565 5 rvs complex  (cytoplasm)

11750. r_1566_4_fwd_complex_formation
   KLMA 20459 folding -> r 1566 4 fwd complex  (cytoplasm)

11751. r_1566_4_rvs_complex_formation
   KLMA 20459 folding -> r 1566 4 rvs complex  (cytoplasm)

11752. r_1566_5_fwd_complex_formation
   KLMA 80367 folding -> r 1566 5 fwd complex  (cytoplasm)

11753. r_1566_5_rvs_complex_formation
   KLMA 80367 folding -> r 1566 5 rvs complex  (cytoplasm)

11754. r_1566_6_fwd_complex_formation
   KLMA 50592 folding -> r 1566 6 fwd complex  (cytoplasm)

11755. r_1566_6_rvs_complex_formation
   KLMA 50592 folding -> r 1566 6 rvs complex  (cytoplasm)

11756. r_1570_3_fwd_complex_formation
   KLMA 20459 folding -> r 1570 3 fwd complex  (cytoplasm)

11757. r_1570_3_rvs_complex_formation
   KLMA 20459 folding -> r 1570 3 rvs complex  (cytoplasm)

11758. r_1570_4_fwd_complex_formation
   KLMA 80367 folding -> r 1570 4 fwd complex  (cytoplasm)

11759. r_1570_4_rvs_complex_formation
   KLMA 80367 folding -> r 1570 4 rvs complex  (cytoplasm)

11760. r_1570_5_fwd_complex_formation
   KLMA 50592 folding -> r 1570 5 fwd complex  (cytoplasm)

11761. r_1570_5_rvs_complex_formation
   KLMA 50592 folding -> r 1570 5 rvs complex  (cytoplasm)

11762. r_1571_3_fwd_complex_formation
   KLMA 20459 folding -> r 1571 3 fwd complex  (cytoplasm)

11763. r_1571_3_rvs_complex_formation
   KLMA 20459 folding -> r 1571 3 rvs complex  (cytoplasm)

11764. r_1571_4_fwd_complex_formation
   KLMA 80367 folding -> r 1571 4 fwd complex  (cytoplasm)

11765. r_1571_4_rvs_complex_formation
   KLMA 80367 folding -> r 1571 4 rvs complex  (cytoplasm)

11766. r_1571_5_fwd_complex_formation
   KLMA 50592 folding -> r 1571 5 fwd complex  (cytoplasm)

11767. r_1571_5_rvs_complex_formation
   KLMA 50592 folding -> r 1571 5 rvs complex  (cytoplasm)

11768. r_1573_2_fwd_complex_formation
   KLMA 20459 folding -> r 1573 2 fwd complex  (cytoplasm)

11769. r_1573_2_rvs_complex_formation
   KLMA 20459 folding -> r 1573 2 rvs complex  (cytoplasm)

11770. r_1573_3_fwd_complex_formation
   KLMA 80367 folding -> r 1573 3 fwd complex  (cytoplasm)

11771. r_1573_3_rvs_complex_formation
   KLMA 80367 folding -> r 1573 3 rvs complex  (cytoplasm)

11772. r_1573_4_fwd_complex_formation
   KLMA 50592 folding -> r 1573 4 fwd complex  (cytoplasm)

11773. r_1573_4_rvs_complex_formation
   KLMA 50592 folding -> r 1573 4 rvs complex  (cytoplasm)

11774. r_1580_3_fwd_complex_formation
   KLMA 20459 folding -> r 1580 3 fwd complex  (cytoplasm)

11775. r_1580_3_rvs_complex_formation
   KLMA 20459 folding -> r 1580 3 rvs complex  (cytoplasm)

11776. r_1580_4_fwd_complex_formation
   KLMA 80367 folding -> r 1580 4 fwd complex  (cytoplasm)

11777. r_1580_4_rvs_complex_formation
   KLMA 80367 folding -> r 1580 4 rvs complex  (cytoplasm)

11778. r_1580_5_fwd_complex_formation
   KLMA 50592 folding -> r 1580 5 fwd complex  (cytoplasm)

11779. r_1580_5_rvs_complex_formation
   KLMA 50592 folding -> r 1580 5 rvs complex  (cytoplasm)

11780. r_1608_5_fwd_complex_formation
   KLMA 20459 folding -> r 1608 5 fwd complex  (cytoplasm)

11781. r_1608_5_rvs_complex_formation
   KLMA 20459 folding -> r 1608 5 rvs complex  (cytoplasm)

11782. r_1608_6_fwd_complex_formation
   KLMA 80367 folding -> r 1608 6 fwd complex  (cytoplasm)

11783. r_1608_6_rvs_complex_formation
   KLMA 80367 folding -> r 1608 6 rvs complex  (cytoplasm)

11784. r_1608_7_fwd_complex_formation
   KLMA 50592 folding -> r 1608 7 fwd complex  (cytoplasm)

11785. r_1608_7_rvs_complex_formation
   KLMA 50592 folding -> r 1608 7 rvs complex  (cytoplasm)

11786. r_1610_3_fwd_complex_formation
   KLMA 20459 folding -> r 1610 3 fwd complex  (cytoplasm)

11787. r_1610_3_rvs_complex_formation
   KLMA 20459 folding -> r 1610 3 rvs complex  (cytoplasm)

11788. r_1610_4_fwd_complex_formation
   KLMA 80367 folding -> r 1610 4 fwd complex  (cytoplasm)

11789. r_1610_4_rvs_complex_formation
   KLMA 80367 folding -> r 1610 4 rvs complex  (cytoplasm)

11790. r_1610_5_fwd_complex_formation
   KLMA 50592 folding -> r 1610 5 fwd complex  (cytoplasm)

11791. r_1610_5_rvs_complex_formation
   KLMA 50592 folding -> r 1610 5 rvs complex  (cytoplasm)

11792. r_1624_2_fwd_complex_formation
   KLMA 20459 folding -> r 1624 2 fwd complex  (cytoplasm)

11793. r_1624_2_rvs_complex_formation
   KLMA 20459 folding -> r 1624 2 rvs complex  (cytoplasm)

11794. r_1624_3_fwd_complex_formation
   KLMA 80367 folding -> r 1624 3 fwd complex  (cytoplasm)

11795. r_1624_3_rvs_complex_formation
   KLMA 80367 folding -> r 1624 3 rvs complex  (cytoplasm)

11796. r_1624_4_fwd_complex_formation
   KLMA 50592 folding -> r 1624 4 fwd complex  (cytoplasm)

11797. r_1624_4_rvs_complex_formation
   KLMA 50592 folding -> r 1624 4 rvs complex  (cytoplasm)

11798. r_1631_10_fwd_complex_formation
   KLMA 50592 folding -> r 1631 10 fwd complex  (cytoplasm)

11799. r_1631_10_rvs_complex_formation
   KLMA 50592 folding -> r 1631 10 rvs complex  (cytoplasm)

11800. r_1631_8_fwd_complex_formation
   KLMA 20459 folding -> r 1631 8 fwd complex  (cytoplasm)

11801. r_1631_8_rvs_complex_formation
   KLMA 20459 folding -> r 1631 8 rvs complex  (cytoplasm)

11802. r_1631_9_fwd_complex_formation
   KLMA 80367 folding -> r 1631 9 fwd complex  (cytoplasm)

11803. r_1631_9_rvs_complex_formation
   KLMA 80367 folding -> r 1631 9 rvs complex  (cytoplasm)

11804. r_1639_3_fwd_complex_formation
   KLMA 20459 folding -> r 1639 3 fwd complex  (cytoplasm)

11805. r_1639_3_rvs_complex_formation
   KLMA 20459 folding -> r 1639 3 rvs complex  (cytoplasm)

11806. r_1639_4_fwd_complex_formation
   KLMA 80367 folding -> r 1639 4 fwd complex  (cytoplasm)

11807. r_1639_4_rvs_complex_formation
   KLMA 80367 folding -> r 1639 4 rvs complex  (cytoplasm)

11808. r_1639_5_fwd_complex_formation
   KLMA 50592 folding -> r 1639 5 fwd complex  (cytoplasm)

11809. r_1639_5_rvs_complex_formation
   KLMA 50592 folding -> r 1639 5 rvs complex  (cytoplasm)

11810. r_1646_3_fwd_complex_formation
   KLMA 20459 folding -> r 1646 3 fwd complex  (cytoplasm)

11811. r_1646_3_rvs_complex_formation
   KLMA 20459 folding -> r 1646 3 rvs complex  (cytoplasm)

11812. r_1646_4_fwd_complex_formation
   KLMA 80367 folding -> r 1646 4 fwd complex  (cytoplasm)

11813. r_1646_4_rvs_complex_formation
   KLMA 80367 folding -> r 1646 4 rvs complex  (cytoplasm)

11814. r_1646_5_fwd_complex_formation
   KLMA 50592 folding -> r 1646 5 fwd complex  (cytoplasm)

11815. r_1646_5_rvs_complex_formation
   KLMA 50592 folding -> r 1646 5 rvs complex  (cytoplasm)

11816. r_1653_3_fwd_complex_formation
   KLMA 20459 folding -> r 1653 3 fwd complex  (cytoplasm)

11817. r_1653_3_rvs_complex_formation
   KLMA 20459 folding -> r 1653 3 rvs complex  (cytoplasm)

11818. r_1653_4_fwd_complex_formation
   KLMA 80367 folding -> r 1653 4 fwd complex  (cytoplasm)

11819. r_1653_4_rvs_complex_formation
   KLMA 80367 folding -> r 1653 4 rvs complex  (cytoplasm)

11820. r_1653_5_fwd_complex_formation
   KLMA 50592 folding -> r 1653 5 fwd complex  (cytoplasm)

11821. r_1653_5_rvs_complex_formation
   KLMA 50592 folding -> r 1653 5 rvs complex  (cytoplasm)